SRR9222247.asm1 (Gibbons-Lab/2021_microbiome_course_data): Sulfur metabolism
Organism: an organism or community that the file does not name
3 reactions and 2 genes.
The model file names no subsystems; reactions are grouped by the subsystem or pathway that their identifiers have in BiGG, VMH, KEGG or MetaCyc, so a group may be only a fragment of its pathway.

reaction | equation | compartment | EC | gene rule | PMID
Adenosine 5'-phosphosulfate reductase; | Adenosine 5'-phosphosulfate + Reduced thioredoxin -> AMP + 2 H+ + Sulfite + Oxidized thioredoxin | cytosol | 1.8.4.10 | k79_104_9 or k79_75_166 | -
Metanesulfonate reductase  NADPH2 | Methanethiol + 3 H2O + 3 NADP+ <-> 4 H+ + Methanesulfonate + 3 NADPH | cytosol | 1.8.2.2 | - | -
PAPSSH | 2 H+ + Adenosine 3',5'-bisphosphate + Sulfate <-> H2O + 3'-Phosphoadenylyl sulfate | cytosol | 3.6.2.2 | - | -

Genes: k79_104_9, k79_75_166